One subsystem of Path2Models BMID000000142195, a genome-scale metabolic model of Rickettsia prowazekii (strain Rp22): 1 reaction and 1 gene.
The model assigns no subsystems; reactions are grouped by the KEGG pathway of their KEGG reaction, so a group may be only a fragment of its pathway. Arrows are two-way because the pipeline did not curate directions.

1. UDP-glucose:NAD+ 6-oxidoreductase, EC 1.1.1.22
   H2O + UDP-D-glucose(2-) + 2 NAD(+) <=> 3 H(+) + 2 NADH(2-) + UDP-alpha-D-glucuronate(3-)  (intracellular)
   Genes: rpr22_CDS761
   KEGG R00286

Subsystem: Pentose and glucuronate interconversions